Model Exported from COBRA Toolbox (HaijiaoShi/BIM): Glyoxylate Metabolism
Organism: an organism or community that the file does not name
10 reactions and 4 genes.
The model file names no subsystems; reactions are grouped by the subsystem or pathway that their identifiers have in BiGG, VMH, KEGG or MetaCyc, so a group may be only a fragment of its pathway.

- pmet_GLYCLTDx + 0.04929 prot_GTHT12_00952 -> Glyoxylate + H+ + NADH in the cytosol. Glycolate:NAD+ oxidoreductase (No1) (EC 1.1.1.26, 1.1.1.29, 1.1.1.79), encoded by RTMO03094. Closed in the default model.
- Glyoxylate + H+ + NADPH -> Glycolate + NADP+ in the cytosol. glycolate:NADP+ oxidoreductase (EC 1.1.1.79), encoded by RTMO03094.
- pmet_GLYCLTDx + 0.20069 prot_AOT13_RS00220 -> Glyoxylate + H+ + NADH in the cytosol. Glycolate:NAD+ oxidoreductase (No2) (EC 1.1.1.26, 1.1.1.29, 1.1.1.79), encoded by RTMO03094. Closed in the default model.
- pmet_GLYCLTDx + 0.069851 prot_Geoth_3483 -> Glyoxylate + H+ + NADH in the cytosol. Glycolate:NAD+ oxidoreductase (No3) (EC 1.1.1.26, 1.1.1.29, 1.1.1.79), encoded by RTMO03094. Closed in the default model.
- 0.0097649 prot_GTHT12_00952 + pmet_GLYCLTDx_REV -> Glycolate + NAD+ in the cytosol. Glycolate:NAD+ oxidoreductase (reversible) (No1) (EC 1.1.1.26, 1.1.1.29, 1.1.1.79), encoded by RTMO03094.
- 0.092258 prot_AOT13_RS00220 + pmet_GLYCLTDx_REV -> Glycolate + NAD+ in the cytosol. Glycolate:NAD+ oxidoreductase (reversible) (No2) (EC 1.1.1.26, 1.1.1.29, 1.1.1.79), encoded by RTMO03094.
- 0.017216 prot_Geoth_3483 + pmet_GLYCLTDx_REV -> Glycolate + NAD+ in the cytosol. Glycolate:NAD+ oxidoreductase (reversible) (No3) (EC 1.1.1.26, 1.1.1.29, 1.1.1.79), encoded by RTMO03094.
- ATP + D-Glycerate + 0.024119 prot_AOT13_RS04040 -> 3-Phospho-D-glycerate + ADP in the cytosol. ATP:(R)-glycerate 3-phosphotransferase (No1) (EC 2.7.1.31), encoded by RTMO02852 or RTMO00257.
- D-Glycerate + NAD+ + 0.092194 prot_Geoth_2893 -> H+ + 2-Hydroxy-3-oxopropanoate + NADH in the cytosol. (R)-Glycerate:NAD+ oxidoreductase (No1) (EC 1.1.1, 1.1.1.60), encoded by RTMO05995. Closed in the default model.
- H+ + 2-Hydroxy-3-oxopropanoate + NADH + 0.060621 prot_Geoth_2893 -> D-Glycerate + NAD+ in the cytosol. (R)-Glycerate:NAD+ oxidoreductase (reversible) (No1) (EC 1.1.1, 1.1.1.60), encoded by RTMO05995.